type IV lipoteichoic acid biosynthesis (S. pneumoniae) in an organism or community that the file does not name
Subsystem of miBC2022_Adlercreutzia_murintestinalis_DSM112345-draft (thh32/MiMiC2), a genome-scale metabolic model of an organism or community that the file does not name. It holds 3 reactions and 2 genes.

reaction | equation | compartment | EC | gene rule | PMID
rxn00751_c0: ATP:choline phosphotransferase | ATP + Choline -> H+ + ADP + Phosphocholine | cytosol | 2.7.1.32 | NODE_28_length_19413_cov_16.402462_1852_3426 | -
rxn01380_c0: CTP:choline-phosphate cytidylyltransferase | CTP + Phosphocholine <-> PPi + CDPcholine | cytosol | 2.7.7.15 | NODE_28_length_19413_cov_16.402462_1852_3414 | -
rxn01885_c0: CTP:choline-phosphate cytidylyltransferase | CTP + 2-Trimethylaminoethylphosphonate <-> PPi + CMP-2-trimethylaminoethylphosphonate | cytosol | 2.7.7.15 | NODE_28_length_19413_cov_16.402462_1852_3414 | -